1232428.0 (lanl/friendlyNets): superpathway of chorismate metabolism
Organism: Megasphaera massiliensis
4 reactions and 1 gene.
The model file names no subsystems; reactions are grouped by the subsystem or pathway that their identifiers have in BiGG, VMH, KEGG or MetaCyc, so a group may be only a fragment of its pathway.

1. GTP 7,8-8,9-dihydrolase, EC 3.5.4.16
   H2O + GTP => Formate + H+ + 7,8-Dihydroneopterin 3'-triphosphate  (cytosol)
   Genes: UBS54266.1

2. 1,4-dihydroxy-2-naphthoate octaprenyltransferase, EC 2.5.1.74
   1-4-Dihydroxy-2-naphthoate + Farnesylfarnesylgeraniol => CO2 + PPi + 2-Demethylmenaquinol 8  (cytosol)

3. S-adenosylmethione:2-demthylmenaquinole methyltransferase (menaquinone 8), EC 2.1.1.163
   S-Adenosyl-L-methionine + 2-Demethylmenaquinol 8 => S-Adenosyl-homocysteine + H+ + Menaquinol 8  (cytosol)

4. 5-demethylubiquinone-8 methyltransferase, EC 2.1.1.64
   S-Adenosyl-L-methionine + 2-Octaprenyl-3-methyl-5-hydroxy-6-methoxy-1,4-benzoquinone => S-Adenosyl-homocysteine + H+ + Ubiquinol-8  (cytosol)